formate assimilation into 5,10-methylenetetrahydrofolate in an organism or community that the file does not name
Subsystem of GCA_001025215.1 (dienerlab/2026_strain_course), a genome-scale metabolic model of an organism or community that the file does not name. It holds 3 reactions and 2 genes.

reaction | equation | compartment | EC | gene rule | PMID
rxn00690_c0: Formate:tetrahydrofolate ligase (ADP-forming) | ATP + Formate + Tetrahydrofolate => Phosphate + ADP + 10-Formyltetrahydrofolate | cytosol | 6.3.4.3 | AP012330_1_171 | -
rxn01211_c0: 5,10-Methenyltetrahydrofolate 5-hydrolase(decyclizing) | H2O + 5-10-Methenyltetrahydrofolate <=> H+ + 10-Formyltetrahydrofolate | cytosol | 3.5.4.9 | AP012330_1_745 | -
rxn00907_c0: 5,10-methylenetetrahydrofolate:NADP+ oxidoreductase | NADP + 5-10-Methylenetetrahydrofolate <=> NADPH + 5-10-Methenyltetrahydrofolate | cytosol | 1.5.1.5 | AP012330_1_745 | -